One subsystem of Oscillatoria-nigro-viridis (paromita98/RECONSTRUCTION-OF-GENOME-SCALE-METABOLIC-MODEL), a genome-scale metabolic model of an organism or community that the file does not name: 5 reactions and 1 gene.

1. ATP:nicotinamide-nucleotide adenylyltransferase, EC 2.7.7.18
   ATP + Nicotinamide ribonucleotide <=> PPi + NAD  (cytosol)
   KEGG R00137; MetaNetX MNXR95841

2. Nicotinate-nucleotide:pyrophosphate phosphoribosyltransferase (carboxylating), EC 2.4.2.19
   H+ + PRPP + Quinolinate => PPi + CO2 + Nicotinate ribonucleotide  (cytosol)
   KEGG R03348; MetaNetX MNXR101980

3. ATP:nicotinamide-nucleotide adenylyltransferase, EC 2.7.7.18
   ATP + Nicotinate ribonucleotide <=> PPi + Deamido-NAD  (cytosol)
   KEGG R03005; MetaNetX MNXR101978

4. deamido-NAD+:ammonia ligase (AMP-forming), EC 6.3.5.1
   NH3 + ATP + Deamido-NAD => PPi + 2 H+ + NAD + AMP  (cytosol)
   Genes: NC_019729_1_7153598_7151868
   KEGG R00189; MetaNetX MNXR101897

5. Deamido-NAD+:L-glutamine amido-ligase (AMP-forming), EC 6.3.5.1
   H2O + ATP + L-Glutamine + Deamido-NAD => PPi + 2 H+ + NAD + L-Glutamate + AMP  (cytosol)
   Genes: NC_019729_1_7153598_7151868
   KEGG R00257; MetaNetX MNXR97678

Subsystem: NAD biosynthesis from 2-amino-3-carboxymuconate semialdehyde